Glutamate metabolism in Aeromonas dhakensis SSU
Subsystem of AGORA2 Aeromonas dhakensis SSU, a genome-scale metabolic model of Aeromonas dhakensis SSU, version 2.01. It holds 13 reactions and 17 genes.

1. D-Glutamate hydro-lyase (cyclizing) (GLUHL)
   D-Glutamate ⇌ 5-Oxo-D-proline + Water  (cytosol)
   Genes: HMPREF1171_RS12205

2. glutamate racemase (GLUR), EC 5.1.1.3
   D-Glutamate ⇌ L-glutamate  (cytosol)
   Genes: 1073377.4.3537.peg
   MetaNetX MNXR31606

3. 4-aminobutyrate transaminase (ABTAr), EC 2.6.1.19
   4-Aminobutanoate + 2-Oxoglutarate ⇌ L-glutamate + Succinic semialdehyde  (cytosol)
   Genes: HMPREF1171_RS10785
   MetaNetX MNXR30569

4. L-Alanine Transaminase (ALATA_L), EC 2.6.1.2
   2-Oxoglutarate + L-alanine ⇌ L-glutamate + Pyruvate  (cytosol)
   Rhea 19456; KEGG R00258; MetaNetX MNXR95698

5. ATP:L-glutamate 1-phosphotransferase (G1PT)
   ATP + L-glutamate + proton ⇌ ADP + L-Glutamyl 1-phosphate  (cytosol)
   Genes: HMPREF1171_RS21815 or WP_005309339.1

6. Glutamine Synthetase (GLNS), EC 6.3.1.2
   ATP + L-glutamate + Ammonium → ADP + L-glutamine + proton + hydrogenphosphate  (cytosol)
   Genes: 1073377.4.3837_18.peg
   Rhea 16172; KEGG R00253; MetaNetX MNXR100024

7. glutaminase (GLUN), EC 1.4.1.13, 1.4.7.1, 3.5.1.2, 3.5.1.38, 4.3.3.6, 6.3.4.2, 6.3.5.2, 6.3.5.4, 6.3.5.5
   L-glutamine + Water → L-glutamate + Ammonium  (cytosol)
   Genes: 1073377.4.13.peg
   Rhea 15892; KEGG R00256; MetaNetX MNXR100030

8. Glutamate Decarboxylase (GLUDC), EC 4.1.1.15
   L-glutamate + proton → 4-Aminobutanoate + Carbon dioxide  (cytosol)
   Genes: HMPREF1171_RS10615 or HMPREF1171_RS22350 or WP_005299427.1
   Rhea 17788; KEGG R00261; MetaNetX MNXR95942

9. glutamate dehydrogenase (NAD) (GLUDxi), EC 1.4.1.4
   L-glutamate + Water + Nicotinamide adenine dinucleotide → 2-Oxoglutarate + proton + Nicotinamide adenine dinucleotide - reduced + Ammonium  (cytosol)
   Genes: 1073377.4.1266_7.peg
   MetaNetX MNXR82979

10. L-Glutamate:NADP+ oxidoreductase (transaminating) (GLUOX), EC 1.4.1.13
   2 L-glutamate + Nicotinamide adenine dinucleotide phosphate ⇌ 2-Oxoglutarate + L-glutamine + proton + Nicotinamide adenine dinucleotide phosphate - reduced  (cytosol)
   Genes: HMPREF1171_RS09350 and HMPREF1171_RS09345
   MetaNetX MNXR31609

11. glutamate synthase (NADH2) (GLUSx), EC 1.4.1.13
   2-Oxoglutarate + L-glutamine + proton + Nicotinamide adenine dinucleotide - reduced → 2 L-glutamate + Nicotinamide adenine dinucleotide  (cytosol)
   Genes: 1073377.4.1905_1.peg or 1073377.4.1906_2.peg or 1073377.4.4231_2.peg
   MetaNetX MNXR31608

12. 1-pyrroline-5-carboxylate dehydrogenase (P5CD), EC 1.5.1.12
   1-Pyrroline-5-carboxylate + 2 Water + Nicotinamide adenine dinucleotide → L-glutamate + proton + Nicotinamide adenine dinucleotide - reduced  (cytosol)
   Genes: HMPREF1171_RS21790
   MetaNetX MNXR69619

13. 1-pyrroline-5-carboxylate dehydrogenase (PUTA3), EC 1.5.1.12
   L-Glutamate 5-semialdehyde + Water + Nicotinamide adenine dinucleotide → L-glutamate + 2 proton + Nicotinamide adenine dinucleotide - reduced  (cytosol)
   Genes: HMPREF1171_RS21790
   MetaNetX MNXR32297

Genes: HMPREF1171_RS10785, HMPREF1171_RS21815, WP_005309339.1, 1073377.4.3837_18.peg, HMPREF1171_RS10615, HMPREF1171_RS22350, WP_005299427.1, 1073377.4.1266_7.peg, HMPREF1171_RS12205, 1073377.4.13.peg, HMPREF1171_RS09350, HMPREF1171_RS09345, 1073377.4.3537.peg, 1073377.4.1905_1.peg, 1073377.4.1906_2.peg, 1073377.4.4231_2.peg, HMPREF1171_RS21790